One subsystem of A3R16 (sirno/niche_expansion_data), a genome-scale metabolic model of an organism or community that the file does not name: 28 reactions and 22 genes.
The model file names no subsystems; reactions are grouped by the subsystem or pathway that their identifiers have in BiGG, VMH, KEGG or MetaCyc, so a group may be only a fragment of its pathway.

1. Murein D,D-endopeptidase (murein4px4px4p) (periplasm)
   H2O + Three disacharide linked murein units (tetrapeptide crosslinked tetrapeptide (A2pm->D-ala) & tetrapeptide corsslinked tetrapeptide (A2pm->D-ala)) (middle of chain) -> Three disacharide linked murein units (tetrapeptide crosslinked tetrapeptide (A2pm->D-ala), one uncrosslinked tetrapaptide) (middle of chain)  (periplasm)

2. Murein lytic transglycosylase (murein4px4p4p) (periplasm)
   Three disacharide linked murein units (tetrapeptide crosslinked tetrapeptide (A2pm->D-ala), one uncrosslinked tetrapaptide) (middle of chain) -> N-Acetyl-D-glucosamine(anhydrous)N-Acetylmuramyl-tetrapeptide + Two disacharide linked murein units, tetrapeptide corsslinked tetrapeptide (A2pm->D-ala) (middle of chain)  (periplasm)
   Genes: SEED_fig_6666666_304718_peg_1177 or SEED_fig_6666666_304718_peg_2574 or SEED_fig_6666666_304718_peg_2735 or SEED_fig_6666666_304718_peg_3647 or SEED_fig_6666666_304718_peg_3963

3. N-Acetyl-D-glucosamine(anhydrous)N-Acetylmuramyl-tetrapeptide amidase (periplasm)
   N-Acetyl-D-glucosamine(anhydrous)N-Acetylmuramyl-tetrapeptide + H2O -> L-alanine-D-glutamate-meso-2,6-diaminoheptanedioate-D-alanine + N-Acetyl-D-glucosamine(anhydrous)N-Acetylmuramic acid  (periplasm)
   Genes: SEED_fig_6666666_304718_peg_614

4. GlcNAc-anhMurNAc transport in via proton symport (periplasm)
   N-Acetyl-D-glucosamine(anhydrous)N-Acetylmuramic acid [periplasm] + H+ [periplasm] -> N-Acetyl-D-glucosamine(anhydrous)N-Acetylmuramic acid [cytosol] + H+ [cytosol]
   Genes: SEED_fig_6666666_304718_peg_1430

5. N-Acetyl-D-glucosamine(anhydrous)N-Acetylmuramyl beta -1,4-N-acetylglucosaminidase
   N-Acetyl-D-glucosamine(anhydrous)N-Acetylmuramic acid + H2O -> N-Acetyl-D-glucosamine + 1,6-anhydrous-N-Acetylmuramate  (cytosol)
   Genes: SEED_fig_6666666_304718_peg_1116 or SEED_fig_6666666_304718_peg_2431

6. N-acetylglucosamine kinase, EC 2.7.1.59
   N-Acetyl-D-glucosamine + ATP -> N-Acetyl-D-glucosamine 6-phosphate + ADP + H+  (cytosol)
   Genes: SEED_fig_6666666_304718_peg_1922

7. 1,6-anhydrous-N-Acetylmuramate kinase
   1,6-anhydrous-N-Acetylmuramate + ATP + H2O -> N-acetylmuramate 6-phosphate + ADP + H+  (cytosol)
   Genes: SEED_fig_6666666_304718_peg_1281

8. GlcNAc-anhMurNAc tetrapeptide transport in via proton symport (periplasm)
   N-Acetyl-D-glucosamine(anhydrous)N-Acetylmuramyl-tetrapeptide [periplasm] + H+ [periplasm] -> N-Acetyl-D-glucosamine(anhydrous)N-Acetylmuramyl-tetrapeptide [cytosol] + H+ [cytosol]
   Genes: SEED_fig_6666666_304718_peg_1430

9. N-Acetyl-D-glucosamine(anhydrous)N-Acetylmuramyl-tetrapeptide amidase
   N-Acetyl-D-glucosamine(anhydrous)N-Acetylmuramyl-tetrapeptide + H2O -> L-alanine-D-glutamate-meso-2,6-diaminoheptanedioate-D-alanine + N-Acetyl-D-glucosamine(anhydrous)N-Acetylmuramic acid  (cytosol)
   Genes: SEED_fig_6666666_304718_peg_1678

10. Tetrapeptide L,D-carboxypeptidase
   L-alanine-D-glutamate-meso-2,6-diaminoheptanedioate-D-alanine + H2O -> L-alanine-D-glutamate-meso-2,6-diaminoheptanedioate + D-Alanine  (cytosol)
   Genes: SEED_fig_6666666_304718_peg_3469

11. UDP-N-acetylmuramate:L-alanyl-gamma-D-glutamyl-meso-diaminopimelate ligase
   L-alanine-D-glutamate-meso-2,6-diaminoheptanedioate + ATP + UDP-N-acetylmuramate -> ADP + H+ + Phosphate + UDP-N-acetylmuramoyl-L-alanyl-D-gamma-glutamyl-meso-2,6-diaminopimelate  (cytosol)
   Genes: SEED_fig_6666666_304718_peg_3098

12. UDP-N-acetylmuramate:L-alanyl-gamma-D-glutamyl-meso-diaminopimelate-D-alanine ligase
   L-alanine-D-glutamate-meso-2,6-diaminoheptanedioate-D-alanine + ATP + UDP-N-acetylmuramate -> ADP + H+ + Phosphate + UDP-N-acetylmuramoyl-L-alanyl-D-gamma-glutamyl-meso-2,6-diaminopimelate-D-alanine  (cytosol)
   Genes: SEED_fig_6666666_304718_peg_3098

13. UDP-N-acetylmuramoyl-L-alanyl-D-gamma-glutamyl-meso-2,6-diaminopimelate-D-alanine L,D-carboxypeptidase
   H2O + UDP-N-acetylmuramoyl-L-alanyl-D-gamma-glutamyl-meso-2,6-diaminopimelate-D-alanine -> D-Alanine + UDP-N-acetylmuramoyl-L-alanyl-D-gamma-glutamyl-meso-2,6-diaminopimelate  (cytosol)
   Genes: SEED_fig_6666666_304718_peg_3469

14. N-Acetyl-D-glucosamine(anhydrous)N-Acetylmuramyl-tetrapeptide L,D-carboxypeptidase
   N-Acetyl-D-glucosamine(anhydrous)N-Acetylmuramyl-tetrapeptide + H2O -> D-Alanine + N-Acetyl-D-glucosamine(anhydrous)N-Acetylmuramyl-tripeptide  (cytosol)
   Genes: SEED_fig_6666666_304718_peg_3469

15. N-Acetyl-D-glucosamine(anhydrous)N-Acetylmuramyl-tripeptide amidase
   N-Acetyl-D-glucosamine(anhydrous)N-Acetylmuramyl-tripeptide + H2O -> L-alanine-D-glutamate-meso-2,6-diaminoheptanedioate + N-Acetyl-D-glucosamine(anhydrous)N-Acetylmuramic acid  (cytosol)
   Genes: SEED_fig_6666666_304718_peg_1678

16. N-Acetyl-D-glucosamine(anhydrous)N-Acetylmuramyl-tripeptide beta -1,4-N-acetylglucosaminidase
   N-Acetyl-D-glucosamine(anhydrous)N-Acetylmuramyl-tripeptide + H2O -> N-Acetyl-D-glucosamine + 1,6-anhydrous-N-Acetylmuramyl-tripeptide  (cytosol)
   Genes: SEED_fig_6666666_304718_peg_1116 or SEED_fig_6666666_304718_peg_2431

17. Anhydrous-N-Acetylmuramyl-tripeptide amidase
   1,6-anhydrous-N-Acetylmuramyl-tripeptide + H2O -> L-alanine-D-glutamate-meso-2,6-diaminoheptanedioate + 1,6-anhydrous-N-Acetylmuramate  (cytosol)
   Genes: SEED_fig_6666666_304718_peg_1678

18. N-Acetyl-D-glucosamine(anhydrous)N-Acetylmuramyl-tetrapeptide beta -1,4-N-acetylglucosaminidase
   N-Acetyl-D-glucosamine(anhydrous)N-Acetylmuramyl-tetrapeptide + H2O -> N-Acetyl-D-glucosamine + 1,6-anhydrous-N-Acetylmuramyl-tetrapeptide  (cytosol)
   Genes: SEED_fig_6666666_304718_peg_1116 or SEED_fig_6666666_304718_peg_2431

19. Anhydrous-N-Acetylmuramyl-tetrapeptide amidase
   1,6-anhydrous-N-Acetylmuramyl-tetrapeptide + H2O -> L-alanine-D-glutamate-meso-2,6-diaminoheptanedioate-D-alanine + 1,6-anhydrous-N-Acetylmuramate  (cytosol)
   Genes: SEED_fig_6666666_304718_peg_1678

20. Anhydrous-N-Acetylmuramyl-tetrapeptide L,D-carboxypeptidase
   1,6-anhydrous-N-Acetylmuramyl-tetrapeptide + H2O -> D-Alanine + 1,6-anhydrous-N-Acetylmuramyl-tripeptide  (cytosol)
   Genes: SEED_fig_6666666_304718_peg_3469

21. Murein D,D-endopeptidase (murein4px4p) (periplasm)
   H2O + Two disacharide linked murein units, tetrapeptide corsslinked tetrapeptide (A2pm->D-ala) (middle of chain) -> Two linked disacharide tetrapeptide murein units (uncrosslinked, middle of chain)  (periplasm)

22. Murein lytic transglycosylase (murein4p4p) (periplasm)
   Two linked disacharide tetrapeptide murein units (uncrosslinked, middle of chain) -> 2 N-Acetyl-D-glucosamine(anhydrous)N-Acetylmuramyl-tetrapeptide  (periplasm)
   Genes: SEED_fig_6666666_304718_peg_1177 or SEED_fig_6666666_304718_peg_2574 or SEED_fig_6666666_304718_peg_2735 or SEED_fig_6666666_304718_peg_3647 or SEED_fig_6666666_304718_peg_3963

23. Murein L,D-endopeptidase (murein3px3p) (periplasm)
   H2O + Two disacharide linked murein units, tripeptide crosslinked tripeptide (A2pm->A2pm) (middle of chain) -> Two linked disacharide tripeptide murein units (uncrosslinked, middle of chain)  (periplasm)
   Genes: SEED_fig_6666666_304718_peg_116 or SEED_fig_6666666_304718_peg_1413 or SEED_fig_6666666_304718_peg_1565 or SEED_fig_6666666_304718_peg_2253 or SEED_fig_6666666_304718_peg_2589 or SEED_fig_6666666_304718_peg_3523 or SEED_fig_6666666_304718_peg_3975 or SEED_fig_6666666_304718_peg_904

24. Murein lytic transglycosylase (murein3p3p) (periplasm)
   Two linked disacharide tripeptide murein units (uncrosslinked, middle of chain) -> 2 N-Acetyl-D-glucosamine(anhydrous)N-Acetylmuramyl-tripeptide  (periplasm)
   Genes: SEED_fig_6666666_304718_peg_1177 or SEED_fig_6666666_304718_peg_2574 or SEED_fig_6666666_304718_peg_2735 or SEED_fig_6666666_304718_peg_3647 or SEED_fig_6666666_304718_peg_3963

25. N-Acetyl-D-glucosamine(anhydrous)N-Acetylmuramyl-tripeptide amidase (periplasm)
   N-Acetyl-D-glucosamine(anhydrous)N-Acetylmuramyl-tripeptide + H2O -> L-alanine-D-glutamate-meso-2,6-diaminoheptanedioate + N-Acetyl-D-glucosamine(anhydrous)N-Acetylmuramic acid  (periplasm)
   Genes: SEED_fig_6666666_304718_peg_614

26. GlcNAc-anhMurNAc tripeptide transport in via proton symport (periplasm)
   N-Acetyl-D-glucosamine(anhydrous)N-Acetylmuramyl-tripeptide [periplasm] + H+ [periplasm] -> N-Acetyl-D-glucosamine(anhydrous)N-Acetylmuramyl-tripeptide [cytosol] + H+ [cytosol]
   Genes: SEED_fig_6666666_304718_peg_1430

27. Murein L,D-endopeptidase (murein5px3p) (periplasm)
   H2O + Two disacharide linked murein units, pentapeptide corsslinked tripeptide (A2pm->A2pm) (middle of chain) -> Two linked disacharide pentapeptide and tripeptide murein units (uncrosslinked, middle of chain)  (periplasm)
   Genes: SEED_fig_6666666_304718_peg_116 or SEED_fig_6666666_304718_peg_1413 or SEED_fig_6666666_304718_peg_1565 or SEED_fig_6666666_304718_peg_2253 or SEED_fig_6666666_304718_peg_2589 or SEED_fig_6666666_304718_peg_3523 or SEED_fig_6666666_304718_peg_3975 or SEED_fig_6666666_304718_peg_904

28. Murein lytic transglycosylase (murein4p3p) (periplasm)
   Two linked disacharide tetrapeptide and tripeptide murein units (uncrosslinked, middle of chain) -> N-Acetyl-D-glucosamine(anhydrous)N-Acetylmuramyl-tripeptide + N-Acetyl-D-glucosamine(anhydrous)N-Acetylmuramyl-tetrapeptide  (periplasm)
   Genes: SEED_fig_6666666_304718_peg_1177 or SEED_fig_6666666_304718_peg_2574 or SEED_fig_6666666_304718_peg_2735 or SEED_fig_6666666_304718_peg_3647 or SEED_fig_6666666_304718_peg_3963

Subsystem: Murein Recycling